# Biotin metabolism - Cupriavidus sp. DF5525
KEGG pathway cupd00780
Organism: Cupriavidus sp. DF5525 (Prokaryotes > Bacteria > Betaproteobacteria > Cupriavidus)
Genes are placed on KEGG's reference pathway by orthology. The organism may not use every step.
Only part of this genome's gene assignments is listed here.
Class: Metabolism > Metabolism of cofactors and vitamins

Reactions
  Malonyl-[acp] methyl ester => 3-Ketoglutaryl-[acp] methyl ester. Malonyl-[acp] methyl ester + Malonyl-[acyl-carrier protein] <=> 3-Ketoglutaryl-[acp] methyl ester + CO2 + Acyl-carrier protein (R10115, EC 2.3.1.179). Catalysed by 3-oxoacyl-[acyl-carrier-protein] synthase II: fabF (ABNX08_015205).
  Enoylglutaryl-[acp] methyl ester => Glutaryl-[acp] methyl ester. Enoylglutaryl-[acp] methyl ester + NADPH + H+ <=> Glutaryl-[acp] methyl ester + NADP+ (R10118, EC 1.3.1.10). Catalysed by enoyl-[acyl-carrier protein] reductase I: fabI (ABNX08_003370), fabI (ABNX08_014515).
  Glutaryl-[acp] methyl ester => 3-Ketopimeloyl-[acp] methyl ester. Glutaryl-[acp] methyl ester + Malonyl-[acyl-carrier protein] <=> 3-Ketopimeloyl-[acp] methyl ester + CO2 + Acyl-carrier protein (R10119, EC 2.3.1.179). Catalysed by 3-oxoacyl-[acyl-carrier-protein] synthase II: fabF.
  Enoylpimeloyl-[acp] methyl ester => Pimeloyl-[acyl-carrier protein] methyl ester. Enoylpimeloyl-[acp] methyl ester + NADPH + H+ <=> Pimeloyl-[acyl-carrier protein] methyl ester + NADP+ (R10122, EC 1.3.1.10). Catalysed by enoyl-[acyl-carrier protein] reductase I: fabI.
  8-Amino-7-oxononanoate => 7,8-Diaminononanoate. S-Adenosyl-L-methionine + 8-Amino-7-oxononanoate <=> S-Adenosyl-4-methylthio-2-oxobutanoate + 7,8-Diaminononanoate (R03231, EC 2.6.1.62). Catalysed by adenosylmethionine---8-amino-7-oxononanoate aminotransferase: bioA (ABNX08_000675).
  7,8-Diaminononanoate => Dethiobiotin. ATP + 7,8-Diaminononanoate + CO2 <=> ADP + Orthophosphate + Dethiobiotin (R03182, EC 6.3.3.3). Catalysed by dethiobiotin synthetase: bioD (ABNX08_000685).
  8-Amino-7-(carboxyamino)nonanoate => Dethiobiotin. 8-Amino-7-(carboxyamino)nonanoate + ATP <=> Dethiobiotin + ADP + Orthophosphate (R12934, EC 6.3.3.3). Catalysed by dethiobiotin synthetase: bioD.
